One subsystem of SRR9220374.asm1 (Gibbons-Lab/2021_microbiome_course_data), a genome-scale metabolic model of an organism or community that the file does not name: 4 reactions and 1 gene.
The model file names no subsystems; reactions are grouped by the subsystem or pathway that their identifiers have in BiGG, VMH, KEGG or MetaCyc, so a group may be only a fragment of its pathway.

1. Hydroxymethylglutaryl CoA reductase, EC 1.1.1.34
   CoA + R Mevalonate + 2 NADP+ ⇌ 2 H+ + Hydroxymethylglutaryl CoA + 2 NADPH  (cytosol)
   MetaNetX MNXR100659

2. Mevalonate kinase  atp, EC 2.7.1.36
   ATP + R Mevalonate → R 5 Phosphomevalonate + ADP + H+  (cytosol)
   Genes: k141_40_185
   Rhea 17065, 17066; KEGG R02245; MetaNetX MNXR101495

3. Phosphomevalonate kinase, EC 2.7.4.2
   R 5 Phosphomevalonate + ATP → R 5 Diphosphomevalonate + ADP  (cytosol)
   Rhea 16341, 16342; KEGG R03245; MetaNetX MNXR103043

4. Diphosphomevalonate decarboxylase, EC 4.1.1.33
   R 5 Diphosphomevalonate + ATP → ADP + CO2 + Isopentenyl diphosphate + Phosphate  (cytosol)
   Rhea 23732, 23733; KEGG R01121; MetaNetX MNXR97776

Subsystem: Sterol Biosynthesis